Cardiolipin Biosynthesis CL(14:0/a-15:0/17:0/18:2(9Z,11Z)) (SMP0221575)

Organism: Homo sapiens
Category: Metabolic

Description
Cardiolipin (CL) is an important component of the inner mitochondrial membrane where it constitutes about 20% of the total lipid composition. It is essential for the optimal function of numerous enzymes that are involved in mitochondrial energy metabolism (Wikipedia). Cardiolipin biosynthesis occurs mainly in the mitochondria, but there also exists an alternative synthesis route for CDP-diacylglycerol that takes place in the endoplasmic reticulum. This second route may supplement this pathway. All membrane-localized enzymes are coloured dark green in the image. First, dihydroxyacetone phosphate (or glycerone phosphate) from glycolysis is used by the cytosolic enzyme glycerol-3-phosphate dehydrogenase [NAD(+)] to synthesize sn-glycerol 3-phosphate. Second, the mitochondrial outer membrane enzyme glycerol-3-phosphate acyltransferase esterifies an acyl-group to the sn-1 position of sn-glycerol 3-phosphate to form 1-acyl-sn-glycerol 3-phosphate (lysophosphatidic acid or LPA). Third, the enzyme 1-acyl-sn-glycerol-3-phosphate acyltransferase converts LPA into phosphatidic acid (PA or 1,2-diacyl-sn-glycerol 3-phosphate) by esterifying an acyl-group to the sn-2 position of the glycerol backbone. PA is then transferred to the inner mitochondrial membrane to continue cardiolipin synthesis. Fourth, magnesium-dependent phosphatidate cytidylyltransferase catalyzes the conversion of PA into CDP-diacylglycerol. Fifth, CDP-diacylglycerol--glycerol-3-phosphate 3-phosphatidyltransferase synthesizes phosphatidylglycerophosphate (PGP). Sixth, phosphatidylglycerophosphatase and protein-tyrosine phosphatase dephosphorylates PGP to form phosphatidylglycerol (PG). Last, cardiolipin synthase catalyzes the synthesis of cardiolipin by transferring a phosphatidyl group from a second CDP-diacylglycerol to PG. It requires a divalent metal cation cofactor.

Proteins
Glycerol-3-phosphate dehydrogenase [NAD(+)], cytoplasmic (GPD1, P21695); 1-Acyl-sn-glycerol-3-phosphate acyltransferase epsilon (AGPAT5, Q9NUQ2); Phosphatidate cytidylyltransferase 2 (CDS2, O95674); CDP-diacylglycerol--glycerol-3-phosphate 3-phosphatidyltransferase, mitochondrial (PGS1, Q32NB8); Phosphatidylglycerophosphatase and protein-tyrosine phosphatase 1 (PTPMT1, Q8WUK0); Cardiolipin synthase (CRLS1, Q9UJA2); Glycerol-3-phosphate acyltransferase

Genes in the diagram
GPAM

Metabolites
CDP-DG(14:0/18:1(9Z)); Coenzyme A; Cytidine monophosphate; Cytidine triphosphate; Dihydroxyacetone phosphate; Glycerol 3-phosphate; Hydrogen Ion; LysoPA(14:0/0:0); NAD; NADH; Oleoyl-CoA; PA(14:0/18:1(9Z)); PG(16:0/16:0); PGP(14:0/18:1(9Z)); Phosphate; Pyrophosphate; Tetradecanoyl-CoA ; Water

Reactions among these elements
1. Dihydroxyacetone phosphate + NADH => Glycerol 3-phosphate + NAD; enzyme: Glycerol-3-phosphate dehydrogenase [NAD(+)], cytoplasmic (GPD1)
2. CDP-DG(14:0/18:1(9Z)) + Glycerol 3-phosphate => PGP(14:0/18:1(9Z)) + Cytidine monophosphate; enzyme: CDP-diacylglycerol--glycerol-3-phosphate 3-phosphatidyltransferase, mitochondrial
3. Tetradecanoyl-CoA  + Glycerol 3-phosphate => Coenzyme A + LysoPA(14:0/0:0); enzyme: Glycerol-3-phosphate acyltransferase (GPAM), glycerol-3-phosphate acyltransferase
4. LysoPA(14:0/0:0) + Oleoyl-CoA => Coenzyme A + PA(14:0/18:1(9Z)); enzyme: 1-Acyl-sn-glycerol-3-phosphate acyltransferase epsilon

References
PMID 16678169, PMID 21173190, PMID 22409430, PMID 18238778, PMID 16460752, PMID 24549054, PMID 7772607, PMID 14702039, PMID 17974005